A KEGG organism pathway
Organism: Cronobacter malonaticus CMCC45402 (Prokaryotes > Bacteria > Enterobacteria > Cronobacter)
Projected from a reference pathway through KEGG orthologs, so not all of it need apply to this organism.

## Reactions
* L-Leucine <=> 4-Methyl-2-oxopentanoate. L-Leucine + 2-Oxoglutarate <=> 4-Methyl-2-oxopentanoate + L-Glutamate (R01090, EC 2.6.1.42). Catalysed by branched-chain amino acid aminotransferase: P262_05519.
* Enzyme N6-(dihydrolipoyl)lysine => Enzyme N6-(lipoyl)lysine. Enzyme N6-(dihydrolipoyl)lysine + NAD+ <=> Enzyme N6-(lipoyl)lysine + NADH + H+ (R07618, EC 1.8.1.4). Catalysed by dihydrolipoyl dehydrogenase: P262_04744.
* 2-Methylbut-2-enoyl-CoA => (2S,3S)-3-Hydroxy-2-methylbutanoyl-CoA. (2S,3S)-3-Hydroxy-2-methylbutanoyl-CoA <=> 2-Methylbut-2-enoyl-CoA + H2O (R04204, EC 4.2.1.17). Catalysed by 3-hydroxyacyl-CoA dehydrogenase / enoyl-CoA hydratase / 3-hydroxybutyryl-CoA epimerase: P262_01738; 3-hydroxyacyl-CoA dehydrogenase / enoyl-CoA hydratase / 3-hydroxybutyryl-CoA epimerase / enoyl-CoA isomerase: P262_05426.
* (2S,3S)-3-Hydroxy-2-methylbutanoyl-CoA <=> 2-Methylacetoacetyl-CoA. (2S,3S)-3-Hydroxy-2-methylbutanoyl-CoA + NAD+ <=> 2-Methylacetoacetyl-CoA + NADH + H+ (R04203, EC 1.1.1.35). Catalysed by 3-hydroxyacyl-CoA dehydrogenase / enoyl-CoA hydratase / 3-hydroxybutyryl-CoA epimerase: P262_01738; 3-hydroxyacyl-CoA dehydrogenase / enoyl-CoA hydratase / 3-hydroxybutyryl-CoA epimerase / enoyl-CoA isomerase: P262_05426.
* 2-Methylacetoacetyl-CoA => Propanoyl-CoA + Acetyl-CoA. Propanoyl-CoA + Acetyl-CoA <=> CoA + 2-Methylacetoacetyl-CoA (R00927, EC 2.3.1.16). Catalysed by acetyl-CoA acyltransferase: P262_05428, P262_01735.
* Acetyl-CoA <=> Acetoacetyl-CoA. 2 Acetyl-CoA <=> CoA + Acetoacetyl-CoA (R00238, EC 2.3.1.16, 2.3.1.9). Catalysed by acetyl-CoA C-acetyltransferase: P262_01067; acetyl-CoA acyltransferase: P262_05428, P262_01735.
* 2-Methylprop-2-enoyl-CoA => (S)-3-Hydroxyisobutyryl-CoA. 2-Methylprop-2-enoyl-CoA + H2O <=> (S)-3-Hydroxyisobutyryl-CoA (R04224, EC 4.2.1.17). Catalysed by 3-hydroxyacyl-CoA dehydrogenase / enoyl-CoA hydratase / 3-hydroxybutyryl-CoA epimerase: P262_01738; 3-hydroxyacyl-CoA dehydrogenase / enoyl-CoA hydratase / 3-hydroxybutyryl-CoA epimerase / enoyl-CoA isomerase: P262_05426.
* 3-Methylcrotonyl-CoA <=> 3-Hydroxyisovaleryl-CoA. 3-Hydroxyisovaleryl-CoA <=> 3-Methylcrotonyl-CoA + H2O (R04137, EC 4.2.1.17). Catalysed by 3-hydroxyacyl-CoA dehydrogenase / enoyl-CoA hydratase / 3-hydroxybutyryl-CoA epimerase: P262_01738; 3-hydroxyacyl-CoA dehydrogenase / enoyl-CoA hydratase / 3-hydroxybutyryl-CoA epimerase / enoyl-CoA isomerase: P262_05426.
* L-Valine <=> 3-Methyl-2-oxobutanoic acid. L-Valine + 2-Oxoglutarate <=> 3-Methyl-2-oxobutanoic acid + L-Glutamate (R01214, EC 2.6.1.42). Catalysed by branched-chain amino acid aminotransferase: P262_05519.
* L-Isoleucine <=> (S)-3-Methyl-2-oxopentanoic acid. L-Isoleucine + 2-Oxoglutarate <=> (S)-3-Methyl-2-oxopentanoic acid + L-Glutamate (R02199, EC 2.6.1.42). Catalysed by branched-chain amino acid aminotransferase: P262_05519.
* L-3-Aminoisobutanoate <=> (S)-Methylmalonate semialdehyde. L-3-Aminoisobutanoate + 2-Oxoglutarate <=> (S)-Methylmalonate semialdehyde + L-Glutamate (R04188, EC 2.6.1.22). Catalysed by 4-aminobutyrate aminotransferase / (S)-3-amino-2-methylpropionate transaminase / 5-aminovalerate transaminase: P262_02097.

Name of this pathway: Valine, leucine and isoleucine degradation - Cronobacter malonaticus CMCC45402
KEGG pathway csi00280
Class: Metabolism > Amino acid metabolism
